One subsystem of AGORA2 Blautia torques ERR1022404, a genome-scale metabolic model of Blautia torques ERR1022404, version 2.01: 9 reactions and 10 genes.

reaction | equation | compartment | EC | gene rule | PMID
Acetyl Coenzyme A C-Acetyltransferase | 2 Acetyl-CoA ⇌ Acetoacetyl-CoA + Coenzyme A | cytosol | 2.3.1.9 | (ERR1022404.contigs.RAST.CDS.1326 or ERR1022404.contigs.RAST.CDS.4402) or (ERR1022404.contigs.RAST.CDS.4402 or ERR1022404.contigs.RAST.CDS.1326) | -
anthranilate synthase | chorismate + L-glutamine → anthranilate + L-glutamate + proton + Pyruvate | cytosol | 4.1.3.27 | ERR1022404.contigs.RAST.CDS.5135 and ERR1022404.contigs.RAST.CDS.5134 | -
anthranilate phosphoribosyltransferase | anthranilate + 5-Phospho-alpha-D-ribose 1-diphosphate → Diphosphate + N-(5-Phospho-D-ribosyl)anthranilate | cytosol | 2.4.2.18 | ERR1022404.contigs.RAST.CDS.5136 | -
phosphoribosylanthranilate isomerase | N-(5-Phospho-D-ribosyl)anthranilate ⇌ 1-(2-Carboxyphenylamino)-1-deoxy-D-ribulose 5-phosphate | cytosol | 5.3.1.24 | ERR1022404.contigs.RAST.CDS.5138 | -
indole-3-glycerol-phosphate synthase | 1-(2-Carboxyphenylamino)-1-deoxy-D-ribulose 5-phosphate + proton → C-(3-Indolyl)-glycerol 3-phosphate + Carbon dioxide + Water | cytosol | 4.1.1.48 | ERR1022404.contigs.RAST.CDS.5137 | -
tryptophan synthase (indoleglycerol phosphate) | C-(3-Indolyl)-glycerol 3-phosphate + L-serine → Glyceraldehyde 3-phosphate + Water + L-tryptophan | cytosol | 4.2.1.20 | ERR1022404.contigs.RAST.CDS.5139 and (ERR1022404.contigs.RAST.CDS.5140 or ERR1022404.contigs.RAST.CDS.5511) | -
(1S,2R)-1-C-(indol-3-yl)glycerol 3-phosphate | C-(3-Indolyl)-glycerol 3-phosphate ⇌ Glyceraldehyde 3-phosphate + Indole | cytosol | 4.2.1.20 | ERR1022404.contigs.RAST.CDS.5139 and (ERR1022404.contigs.RAST.CDS.5140 or ERR1022404.contigs.RAST.CDS.5511) | -
tryptophan synthase (indole) | Indole + L-serine → Water + L-tryptophan | cytosol | 4.2.1.122, 4.2.1.20 | ERR1022404.contigs.RAST.CDS.5139 and (ERR1022404.contigs.RAST.CDS.5140 or ERR1022404.contigs.RAST.CDS.5511) | -
anthranilate synthase 2 | chorismate + Ammonium → anthranilate + Water + proton + Pyruvate | cytosol | 4.1.3.27 | ERR1022404.contigs.RAST.CDS.5135 and ERR1022404.contigs.RAST.CDS.5134 | -

Subsystem: Tryptophan metabolism